One subsystem of Recon3D_Harvey_Used_in_Script_120502 (opencobra/COBRA.papers), a genome-scale metabolic model of Homo sapiens: 43 reactions and 33 genes.

reaction | equation | compartment | EC | gene rule | PMID
2-Aminoacrylate Sulfotransferase | 2-Aminoacrylate + NADPH + 3'-Phosphoadenylyl sulfate -> NADP+ + L-Cysteate + Adenosine 3',5'-bisphosphate | cytosol | - | SULT1A3 | -
L-Cysteate:2-Oxoglutarate Aminotransferase | L-Cysteate + 2-Oxoglutarate <-> L-Glutamate + 3-Sulfopyruvate | cytosol | 2.6.1.1 | GOT1 | -
L-Sulfolactate Dehydrogenase (NAD+) | NAD+ + Sl L c <-> H+ + NADH + 3-Sulfopyruvate | cytosol | 1.1.1.310 | MDH1 or MDH1B | -
Cysteine Transaminase | 2-Oxoglutarate + L-Cysteine <-> L-Glutamate + Mercaptopyruvate | cytosol | 2.6.1.1, 2.6.1.3 | GOT1 | -
2-Keto-4-Methylthiobutyrate Transamination, Reversible | L-Glutamate + 2-keto-4-methylthiobutyrate <-> 2-Oxoglutarate + L-Methionine | cytosol | - | - | -
3-Sulfino-Alanine Transaminase (Irreversible) | H+ + 2-Oxoglutarate + 3-Sulfino-L-alanine -> L-Glutamate + 3-Sulfinopyruvate | cytosol | 2.6.1.1 | GOT1 | -
3-Sulfinopyruvate Hydrolase (Spotaneous Reaction) | H2O + 3-Sulfinopyruvate -> H+ + Pyruvate + Sulfite | cytosol | 3.13.1 | - | -
L-Cysteine L-Homocysteine-Lyase (Deaminating) | H2O + L-Cysteine <-> Ammonium + H+ + Pyruvate + Hydrosulfide | cytosol | - | CTH | -
L-Serine Hydro-Lyase (Adding Homocysteine) | H+ + L-Serine + Hydrosulfide -> H2O + L-Cysteine | cytosol | - | CBS or LOC102724560 | -
Glutathione:Cystine Oxidoreductase | Lcystin + 2 Reduced glutathione <-> 2 L-Cysteine + Oxidized glutathione | cytosol | 1.8.4.4 | - | -
3-Mercaptolactate:Cysteine Reductase | NAD+ + L-Cysteine + 3-Mercaptolactate -> H+ + NADH + 3-mercaptolactate-cysteine disulfide | cytosol | - | - | -
NADPH:Coa-Glutathione Oxidoreductase | NADP+ + 2 L-Cysteine <-> H+ + NADPH + Lcystin | cytosol | 1.8.1.10 | TXNRD2 or TXNRD1 | -
Formation of Sulfocysteine | H+ + Sulfite + L-Cysteine <-> S-Sulfo-L-cysteine | cytosol | - | - | -
L-Cysteine:NAD+ Oxidoreductase; | NAD+ + 2 L-Cysteine -> H+ + NADH + Lcystin | cytosol | - | - | -
Formation of Homocystine | 2 Reduced glutathione + L-Homocystine <-> 2 L-Homocysteine + Oxidized glutathione | cytosol | - | - | -
Methionine Synthase | 5-Methyltetrahydrofolate + L-Homocysteine -> H+ + L-Methionine + 5,6,7,8-Tetrahydrofolate | cytosol | 2.1.1.13 | MTR | -
Methionine Adenosyltransferase | H2O + ATP C10H12N5O13P3 + L-Methionine -> Phosphate + S-Adenosyl-L-methionine + Diphosphate | cytosol | 2.5.1.6 | MAT1A or (MAT2B and MAT2A) or (MAT2B and MAT2A) | -
Histamine N-Methyltransferase | S-Adenosyl-L-methionine + 5,6,7,8-Tetrahydrofolate -> S-Adenosyl-L-homocysteine + 5-Methyltetrahydrofolate | cytosol | - | HNMT | -
Adenosylhomocysteinase | H2O + S-Adenosyl-L-homocysteine <-> Adenosine + L-Homocysteine | cytosol | - | AHCY or AHCYL1 or AHCYL1 | -
Arylesterase | H2O + Homocysteine thiolactone <-> H+ + L-Homocysteine | cytosol | 3.4.22.40 | - | -
Cystathionine Beta-Synthase | L-Serine + L-Homocysteine -> H2O + L-Cystathionine | cytosol | 4.2.1.22 | CBS | -
Cystathionine G-Lyase | H2O + L-Cystathionine -> Ammonium + 2-Oxobutanoate + L-Cysteine | cytosol | 4.4.1.1 | CTH or CTH | -
S-Adenosyl-L-Methionine:Sarcosine N-Methyltransferase | H+ + S-Adenosyl-L-homocysteine + N,N-Dimethylglycine -> S-Adenosyl-L-methionine + Sarcosine C3H7NO2 | cytosol | - | SARDH or DMGDH | -
N-Acyl-Aliphatic-L-Amino Acid Amidohydrolase | H2O + N-Acetylmethionine <-> Acetate + L-Methionine | cytosol | 3.5.1.14 | ACY1 | -
Methionine Transaminase | Pyruvate + L-Methionine <-> L-Alanine + 4-Methyl-Thio-Oxo-Butyrate | cytosol | - | - | -
Methionine Decarboxylase | H+ + 4-Methyl-Thio-Oxo-Butyrate -> CO2 + 3 Methylthiopropionate C4H7O2S | cytosol | - | - | -
L-Amino-Acid Oxidase | H2O + O2 + L-Methionine -> Hydrogen peroxide + Ammonium + 2-keto-4-methylthiobutyrate | cytosol | - | IL4I1 | -
Sulfite Oxidase | H2O [cytosol] + Sulfite [cytosol] + 2 Ferricytochrome c [mitochondrion] -> 2 H+ [cytosol] + 2 Ferrocytochrome C [mitochondrion] + Sulfate [cytosol] | several | 1.8.2.1 | SUOX | -
3-Mercaptopyruvate:Cyanide Sulfurtransferase | H+ + Sulfite + Mercaptopyruvate -> Pyruvate + Hydroxidodioxidosulfidosulfate(1-) | cytosol | - | MPST or TST | -
3-Mercaptolactate:NAD+ Oxidoreductase | NAD+ + 3-Mercaptolactate <-> H+ + NADH + Mercaptopyruvate | cytosol | - | LDHAL6B or (LDHB and LDHA) or UEVLD or LDHC or LDHC or LDHB or LDHAL6A or LDHA | -
3-Mercaptopyruvate Sulfurtransferase | Hydrogen cyanide + Mercaptopyruvate -> H+ + Pyruvate + Thiocyanate | cytosol | 2.8.1.2 | MPST | -
3-Sulfino-Alanine Transaminase (Irreversible), Mitochondrial | H+ + 2-Oxoglutarate + 3-Sulfino-L-alanine -> L-Glutamate + 3-Sulfinopyruvate | mitochondrion | 2.6.1.1 | GOT2 | -
3-Sulfinopyruvate Hydrolase (Spotaneous Reaction), Mitochondrial | H2O + 3-Sulfinopyruvate -> H+ + Pyruvate + Sulfite | mitochondrion | 3.13.1 | - | -
Sulfite:Oxygen Oxidoreductase | H2O + O2 + Sulfite -> Hydrogen peroxide + Sulfate | mitochondrion | 1.8.3.1 | SUOX | -
L-Sulfolactate Transport (Cytosol to Extracellular) | Sl L c [cytosol] -> Sl L c [extracellular space] | several | - | - | -
Putrescine:Oxygen Oxidoreductase (Deaminating) | H2O + O2 + Putrescine -> Ammonium + Hydrogen peroxide + 4-Aminobutanal | extracellular space | 1.4.3.10, 1.4.3.22, 1.4.3.6 | AOC1 | -
Amino-Acid N-Acetyltransferase | Acetyl-CoA + L-Methionine <-> H+ + CoA + N-Acetylmethionine | mitochondrion | 2.3.1.1 | NAGS | -
Amino-Acid N-Acetyltransferase | Acetyl-CoA + L-Cysteine <-> H+ + CoA + N-acetyl-L-cysteine | mitochondrion | - | NAGS | -
RE3009C | 3'-Phosphoadenylyl sulfate + Reduced thioredoxin -> 2 H+ + Adenosine 3',5'-bisphosphate + Sulfite + Oxidized thioredoxin | cytosol | - | SULT1A3 | -
Hypotaurine Oxidase, Extracellular | O2 + 2 Hypotaurine; 2-Aminoethanesulfinic acid -> 2 Taurine C2H7NO3S | extracellular space | - | - | -
Acireductone Synthase (Homo Sapiens) | H2O + 2,3-diketo-5-methylthio-1-phosphopentane -> H+ + Phosphate + 1,2-Dihydroxy-5-(methylthio)pent-1-en-3-one | cytosol | - | - | -
Acireductone Dixoygenase 1 (Homo Sapiens) | O2 + 1,2-Dihydroxy-5-(methylthio)pent-1-en-3-one -> H+ + Formate + 2-keto-4-methylthiobutyrate | cytosol | - | - | -
L-Serine Ammonia-Lyase Ec:4.3.1.17 | L-Serine -> Ammonium + Pyruvate | cytosol | - | SDS | -

Subsystem: Methionine and cysteine metabolism